Cardiolipin Biosynthesis CL(i-14:0/i-12:0/i-13:0/a-15:0) (SMP0061775, PW062727)

Organism: Homo sapiens
Category: Disease

Summary:
Cardiolipin (CL) is an important component of the inner mitochondrial membrane where it constitutes about 20% of the total lipid composition. It is essential for the optimal function of numerous enzymes that are involved in mitochondrial energy metabolism. (Wikipedia) Cardiolipin biosynthesis occurs mainly in the mitochondria, but there also exists an alternative synthesis route for CDP-diacylglycerol that takes place in the endoplasmic reticulum. This second route may supplement this pathway. All membrane-localized enzymes are coloured dark green in the image. First, dihydroxyacetone phosphate (or glycerone phosphate) from glycolysis is used by the cytosolic enzyme glycerol-3-phosphate dehydrogenase [NAD(+)] to synthesize sn-glycerol 3-phosphate. Second, the mitochondrial outer membrane enzyme glycerol-3-phosphate acyltransferase esterifies an acyl-group to the sn-1 position of sn-glycerol 3-phosphate to form 1-acyl-sn-glycerol 3-phosphate (lysophosphatidic acid or LPA). Third, the enzyme 1-acyl-sn-glycerol-3-phosphate acyltransferase converts LPA into phosphatidic acid (PA or 1,2-diacyl-sn-glycerol 3-phosphate) by esterifying an acyl-group to the sn-2 position of the glycerol backbone. PA is then transferred to the inner mitochondrial membrane to continue cardiolipin synthesis. Fourth, magnesium-dependent phosphatidate cytidylyltransferase catalyzes the conversion of PA into CDP-diacylglycerol. Fifth, CDP-diacylglycerol--glycerol-3-phosphate 3-phosphatidyltransferase synthesizes phosphatidylglycerophosphate (PGP). Sixth, phosphatidylglycerophosphatase and protein-tyrosine phosphatase dephosphorylates PGP to form phosphatidylglycerol (PG). Last, cardiolipin synthase catalyzes the synthesis of cardiolipin by transferring a phosphatidyl group from a second CDP-diacylglycerol to PG. It requires a divalent metal cation cofactor. Newly synthesized cardiolipins undergo remodeling, a process carried out by the enzyme tafazzin. A mutated tafazzin gene disrupts this post-synthetic remodeling and causes Barth syndrome (BTHS), an X-linked human disease (PMID: 16973164). BTHS patients seem to lack acyl specificity and consequently, many potential cardiolipin species can exist (PMID: 16226238).

Reactions:
1. NADH + Dihydroxyacetone phosphate + Hydrogen Ion => NAD + Glycerol 3-phosphate; catalysed by Glycerol-3-phosphate dehydrogenase [NAD(+)], cytoplasmic (GPD1)
2. Isotetradecanoyl-CoA + Glycerol 3-phosphate => Coenzyme A + LPA(i-14:0/0:0); catalysed by Glycerol-3-phosphate acyltransferase 1, mitochondrial (GPAM)
3. LPA(i-14:0/0:0) + Isododecanoyl-CoA => Coenzyme A + PA(i-14:0/i-12:0); catalysed by 1-acyl-sn-glycerol-3-phosphate acyltransferase epsilon (AGPAT5)
4. PA(i-14:0/i-12:0) + Cytidine triphosphate => CDP-DG(i-14:0/i-12:0) + Pyrophosphate; catalysed by Phosphatidate cytidylyltransferase 2 (CDS2); EC 2.7.7.41
5. CDP-DG(i-14:0/i-12:0) + Glycerol 3-phosphate => Cytidine monophosphate + PGP(i-14:0/i-12:0); catalysed by CDP-diacylglycerol--glycerol-3-phosphate 3-phosphatidyltransferase, mitochondrial (PGS1); EC 2.7.8.5
6. Water + PGP(i-14:0/i-12:0) => PG(i-14:0/i-12:0) + Phosphate; catalysed by Phosphatidylglycerophosphatase and protein-tyrosine phosphatase 1 (PTPMT1)
7. PG(i-14:0/i-12:0) + CDP-DG(i-13:0/a-15:0) => Cytidine monophosphate + CL(i-14:0/i-12:0/i-13:0/a-15:0); catalysed by Cardiolipin synthase (CRLS1)

Linked pathways:
Glycolysis via Dihydroxyacetone phosphate

Proteins:
Phosphatidate cytidylyltransferase 2 (CDS2, O95674); Cardiolipin synthase (CRLS1, Q9UJA2); CDP-diacylglycerol--glycerol-3-phosphate 3-phosphatidyltransferase, mitochondrial (PGS1, Q32NB8); Glycerol-3-phosphate acyltransferase 1, mitochondrial (GPAM, Q9HCL2); Glycerol-3-phosphate dehydrogenase [NAD(+)], cytoplasmic (GPD1, P21695); Phosphatidylglycerophosphatase and protein-tyrosine phosphatase 1 (PTPMT1, Q8WUK0); 1-acyl-sn-glycerol-3-phosphate acyltransferase epsilon (AGPAT5, Q9NUQ2)

Metabolites:
CDP-DG(i-13:0/a-15:0); CDP-DG(i-14:0/i-12:0); CL(i-14:0/i-12:0/i-13:0/a-15:0); Coenzyme A; Cytidine monophosphate; Cytidine triphosphate; Dihydroxyacetone phosphate; Glycerol 3-phosphate; Hydrogen Ion; Isododecanoyl-CoA; Isotetradecanoyl-CoA; LPA(i-14:0/0:0); NAD; NADH; PA(i-14:0/i-12:0); PG(i-14:0/i-12:0); PGP(i-14:0/i-12:0); Phosphate; Pyrophosphate; Water

References:
PMID 16678169, PMID 21173190, PMID 22409430, PMID 18238778, PMID 16460752, PMID 24549054, PMID 7772607, PMID 14702039, PMID 17974005